AGORA2 Collinsella sp 4 8 47FAA: Methionine and cysteine metabolism
Organism: Collinsella sp 4 8 47FAA
12 reactions and 13 genes.

reaction | equation | compartment | EC | gene rule | PMID
S-adenosylhomocysteine nucleosidase reversible | S-Adenosyl-L-homocysteine + H2O ⇌ Adenine + S-Ribosyl-L-homocysteine | cytosol | 3.2.2.9 | HMPREF9463_RS05395 and HMPREF9463_RS05395 | -
S-ribosylhomocysteine cleavage enzyme | S-Ribosyl-L-homocysteine → 4,5-dihydroxy-2,3-pentanedione + L-homocysteine | cytosol | 4.4.1.21 | HMPREF9463_RS00625 | -
O-Acetyl-L-homoserine acetate-lyase | O-Acetyl-L-homoserine + Reduced thioredoxin + thiosulfate(2-) ⇌ Acetate + H+ + L-homocysteine + Sulfite + Oxidized thioredoxin | cytosol | 2.5.1.49 | HMPREF9463_RS06860 or HMPREF9463_RS09710 | -
cysteine synthase (Thiosulfate) | O-Acetyl-L-serine + Reduced thioredoxin + thiosulfate(2-) ⇌ Acetate + L-cysteine + H+ + Sulfite + Oxidized thioredoxin | cytosol | 2.5.1.47 | HMPREF9463_RS03965 | -
5-MethyltetrahydrofolateL-homocysteine S-methyltransferase | 5-Methyltetrahydrofolate + L-homocysteine ⇌ H+ + L-methionine + 5,6,7,8-Tetrahydrofolate | cytosol | 2.1.1.13 | (HMPREF9463_RS09530 or HMPREF9463_RS02425) or HMPREF9463_RS02430 | -
Methionine Adenosyltransferase | ATP + H2O + L-methionine → S-Adenosyl-L-methionine + phosphate + Diphosphate | cytosol | 2.5.1.6 | HMPREF9463_RS07805 | -
O-acetylhomoserine (thiol)-lyase | O-Acetyl-L-homoserine + Hydrogen sulfide → Acetate + H+ + L-homocysteine | cytosol | 2.5.1.49 | HMPREF9463_RS09710 or HMPREF9463_RS06860 | -
homoserine O-succinyltransferase | L-homoserine + Succinyl-CoA → CoA + O-Succinyl-L-homoserine | cytosol | 2.3.1.46 | HMPREF9463_RS01660 | -
O-succinylhomoserine lyase (H2S), irreversible | Hydrogen sulfide + O-Succinyl-L-homoserine → H+ + L-homocysteine + Succinate | cytosol | 4.2.99.9 | HMPREF9463_RS09710 or HMPREF9463_RS06860 | -
Serine acetyltransferase (EC 2.3.1.30) | Acetyl-CoA + L-serine → O-Acetyl-L-serine + CoA | cytosol | 2.3.1.30 | HMPREF9463_RS07205 or HMPREF9463_RS09190 | -
cysteine synthase | O-Acetyl-L-serine + Hydrogen sulfide → Acetate + L-cysteine + H+ | cytosol | 2.5.1.47 | HMPREF9463_RS03965 | -
L-Serine Ammonia-Lyase Ec:4.3.1.17 | L-serine → Ammonium + Pyruvate | cytosol | 4.3.1.17 | HMPREF9463_RS07800 and unknown gene | -

Genes: HMPREF9463_RS05395, HMPREF9463_RS09710, HMPREF9463_RS06860, HMPREF9463_RS03965, HMPREF9463_RS01660, HMPREF9463_RS07805, HMPREF9463_RS09530, HMPREF9463_RS02425, HMPREF9463_RS02430, HMPREF9463_RS00625, HMPREF9463_RS07205, HMPREF9463_RS09190, HMPREF9463_RS07800